One subsystem of AGORA2 Staphylococcus aureus subsp aureus 3989, a genome-scale metabolic model of Staphylococcus aureus subsp aureus 3989, version 2.01: 22 reactions and 26 genes.

reaction | equation | compartment | EC | gene rule | PMID
aldehyde dehydrogenase (aminoacetaldehyde, nad[c]) | Aminoacetaldehyde + Water + Nicotinamide adenine dinucleotide ⇌ Glycine + 2 proton + Nicotinamide adenine dinucleotide - reduced | cytosol | 1.2.1.3 | B706_RS0101995 or B706_RS0106725 | -
acetoin dehydrogenase | (R)-Acetoin + Nicotinamide adenine dinucleotide → Diacetyl + proton + Nicotinamide adenine dinucleotide - reduced | cytosol | 1.1.1.5 | B706_RS0106875 | -
2-Oxogluterate synthase | Carbon dioxide + Nicotinamide adenine dinucleotide - reduced + Succinyl-CoA → 2-Oxoglutarate + Coenzyme A + Nicotinamide adenine dinucleotide | cytosol | 1.2.4.2, 1.8.1.4, 2.3.1.61 | B706_RS0108830 or B706_RS0108825 | -
alcohol dehydrogenase (glycerol) | D-Glyceraldehyde + proton + Nicotinamide adenine dinucleotide - reduced ⇌ Glycerol + Nicotinamide adenine dinucleotide | cytosol | 1.1.1.1 | B706_RS0104750 or B706_RS0107875 | -
Dihydroxyacetone phosphotransferase | glycerone + Phosphoenolpyruvate → Dihydroxyacetone phosphate + Pyruvate | cytosol | 2.7.1.121 | B706_RS0102475 or B706_RS0102475 or B706_RS0102470 or B706_RS0102465 | -
D-Lactate Dehydrogenase | D-lactate + Nicotinamide adenine dinucleotide ⇌ proton + Nicotinamide adenine dinucleotide - reduced + Pyruvate | cytosol | 1.1.1.28 | B706_RS0111520 or B706_RS0111710 | -
pyruvate formate lyase | Coenzyme A + Pyruvate → Acetyl-CoA + Formate | cytosol | 2.3.1.54 | B706_RS0105110 or B706_RS0105115 | -
acetaldehyde dehydrogenase (acetylating) | Acetaldehyde + Coenzyme A + Nicotinamide adenine dinucleotide ⇌ Acetyl-CoA + proton + Nicotinamide adenine dinucleotide - reduced | cytosol | 1.2.1.10 | B706_RS0104750 | -
Acetyl-CoA:carbon-dioxide ligase (ADP-forming) | Acetyl-CoA + Carboxybiotin-carboxyl-carrier protein → Holocarboxylase (biotin covalent bound to Lys residue of apoC) + Malonyl-CoA | cytosol | 6.4.1.2 | B706_RS0114255 and B706_RS0114260 | -
phosphotransacetylase | Acetyl-CoA + hydrogenphosphate ⇌ Acetyl phosphate + Coenzyme A | cytosol | 2.3.1.8 | B706_RS0107755 | -
acetate kinase | Acetate + ATP ⇌ Acetyl phosphate + ADP | cytosol | 2.7.2.1 | B706_RS0114200 | -
acylphosphatase (2) | Acetyl phosphate + Water → Acetate + proton + hydrogenphosphate | cytosol | 3.6.1.7 | B706_RS0108785 | -
pyruvate oxidase | Water + Pyruvate + Ubiquinone-8 → Acetate + Carbon dioxide + Ubiquinol-8 | cytosol | 1.2.2.2 | B706_RS0111625 or B706_RS0111625 | -
pyruvate decarboxylase | proton + Pyruvate → Acetaldehyde + Carbon dioxide | cytosol | 4.1.1.1 | B706_RS0104945 | -
Hydroxyacylglutathione Hydrolase | Water + (R)-S-lactoylglutathionate(1-) → Reduced glutathione + proton + D-lactate | cytosol | 3.1.2.6 | B706_RS0109930 | -
D-Lactate dehydrogenase irreversible | 2 Ferricytochrome c + D-lactate → 2 Ferrocytochrome C + 2 proton + Pyruvate | cytosol | 1.1.2.4, 1.1.2.5 | B706_RS0111520 or B706_RS0111710 | -
D-lactate dehydrogenase | D-lactate + Ubiquinone-8 → Pyruvate + Ubiquinol-8 | cytosol | 1.1.2.4 | B706_RS0111710 or B706_RS0111520 | -
Lactaldehyde Dehydrogenase | Water + (S)-lactaldehyde + Nicotinamide adenine dinucleotide → 2 proton + L-lactate + Nicotinamide adenine dinucleotide - reduced | cytosol | 1.2.1.22 | B706_RS0104845 | -
L-Lactate dehydrogenase, irreversible | 2 Ferricytochrome c + L-lactate → 2 Ferrocytochrome C + 2 proton + Pyruvate | cytosol | - | B706_RS0111300 or B706_RS0105205 | -
L-Lactate dehydrogenase (ubiquinone) | L-lactate + Ubiquinone-8 → Pyruvate + Ubiquinol-8 | cytosol | 1.1.2.3 | B706_RS0111300 or B706_RS0105205 | -
L-Lactate dehydrogenase (menaquinone) | L-lactate + Menaquinone 8 → Menaquinol 8 + Pyruvate | cytosol | 1.1.2.3 | B706_RS0111300 or B706_RS0105205 | -
Malic Enzyme (NADP) | L-malate + Nicotinamide adenine dinucleotide phosphate → Carbon dioxide + Nicotinamide adenine dinucleotide phosphate - reduced + Pyruvate | cytosol | 1.1.1.40 | B706_RS0114250 | -

Genes: B706_RS0101995, B706_RS0106725, B706_RS0104750, B706_RS0114255, B706_RS0114260, B706_RS0114200, B706_RS0106875, B706_RS0108785, B706_RS0108830, B706_RS0108825, B706_RS0107875, B706_RS0102475, B706_RS0102470, B706_RS0102465, B706_RS0111520, B706_RS0111710, B706_RS0109930, B706_RS0104845, B706_RS0111300, B706_RS0105205, B706_RS0114250, B706_RS0105110, B706_RS0105115, B706_RS0111625, B706_RS0107755, B706_RS0104945

Subsystem: Pyruvate metabolism